One subsystem of 813.94 (emmamglass/Bacterial_Pathogens_GENRE_Database), a genome-scale metabolic model of Chlamydia trachomatis: 10 reactions and 15 genes.
The model file names no subsystems; reactions are grouped by the subsystem or pathway that their identifiers have in BiGG, VMH, KEGG or MetaCyc, so a group may be only a fragment of its pathway.
The model names genes by KEGG entries, such as ctrd:SOTOND1_00745. These are probably homologs, not this organism's own genes.

- ps_BS + H+ <-> Phosphatidylethanolamine + CO2 in the cytosol. Phsophatidyl-L-serine carboxy-lyase (EC 4.1.1.65), encoded by ctrd:SOTOND1_00745 or lst:LSS_02669 or lkm:EFP84_03570.
- H2O + Phosphatidylethanolamine <-> H+ + Aminoethanol + 1,2-diacyl-sn-glycerol 3-phosphate in the cytosol. Phosphatidylethanolamine phosphatidohydrolase (EC 3.1.4.4), encoded by ctll:L1440_00158 or ctrr:L225667R_00158.
- Lecithin + H2O <-> Choline + H+ + 1,2-diacyl-sn-glycerol 3-phosphate in the cytosol. Phosphatidylcholine phosphatidohydrolase (EC 3.1.4.4), encoded by ctll:L1440_00158 or ctrr:L225667R_00158.
- CTP + 1,2-diacyl-sn-glycerol 3-phosphate <-> PPi + CDP-diacylglycerol in the cytosol. CTP:phosphatidate cytidyltransferase (EC 2.7.7.41), encoded by ctrd:SOTOND1_00478.
- CDP-diacylglycerol + Glycerol-3-phosphate <-> Phosphatidylglycerophosphate + CMP + H+ in the cytosol. CDPdiacylglycerol:sn-glycerol-3-phosphate 3-phosphatidyltransferase (EC 2.7.8.5), encoded by ctrd:SOTOND1_00527 or ctg:E11023_04225.
- L-1-Lysophosphatidylethanolamine + Acyl-[acyl-carrier protein] <-> Phosphatidylethanolamine + ACP in the cytosol. 2-Acyl-sn-glycero-3-phosphoethanolamine O-acyltransferase (EC 2.3.1.40), encoded by ney:NCS13_1_1792.
- 2 Phosphatidylglycerol <-> Cardiolipin + Glycerol in the cytosol. cardiolipin synthase (EC 2.7.8.-), encoded by cpec:CPE3_0550 or pola:BXQ17_05725 or ctfw:SWFP_1671 or ctjs:CTRC122_00840 or cmur:Y015_02245.
- NAD + Glycerol-3-phosphate <-> NADH + H+ + Glycerone-phosphate in the cytosol. 1.1.1.8-RXN (EC 1.1.1.94), encoded by ctrd:SOTOND1_00761.
- NADP + Glycerol-3-phosphate <-> NADPH + H+ + Glycerone-phosphate in the cytosol. Glycerol-3-Phosphate Dehydrogenase (Nad(P)+)-(Nadp) (EC 1.1.1.94), encoded by ctrd:SOTOND1_00761.
- (2S)-2,3-bis{[(3R,7R,11R)-3,7,11,15-tetramethylhexadecyl]oxy}propyl phosphate + A <-> 2,3-Bis-O-(geranylgeranyl)glycerol 1-phosphate + AH2 in the cytosol. 2,3-bis-(O-phytanyl)-sn-glycerol 1-phosphate:acceptor oxidoreductase (EC 1.3.99.34), no gene assigned.

Genes: ctrd:SOTOND1_00745, lst:LSS_02669, lkm:EFP84_03570, ctll:L1440_00158, ctrr:L225667R_00158, ctrd:SOTOND1_00527, ctg:E11023_04225, cpec:CPE3_0550, pola:BXQ17_05725, ctfw:SWFP_1671, ctjs:CTRC122_00840, cmur:Y015_02245, ney:NCS13_1_1792, ctrd:SOTOND1_00761, ctrd:SOTOND1_00478

Subsystem: Glycerophospholipid metabolism